One subsystem of AGORA2 Ruminococcus bicirculans ERR2221172, a genome-scale metabolic model of Ruminococcus bicirculans ERR2221172, version 2.01: 5 reactions and 16 genes.

1. Galactitol-1-phosphate dehydrogenase, EC 1.1.1.251
   Galactitol 1-phosphate + NAD+ <=> H+ + NADH + D-Tagatose 6-phosphate  (cytosol)
   Genes: ERR2221172.contigs.RAST.CDS.662

2. b-galactosidase, EC 3.2.1.23
   H2O + Lactose => D-Galactose + D-glucose  (cytosol)
   Genes: ERR2221172.contigs.RAST.CDS.1512 or ERR2221172.contigs.RAST.CDS.2429 or ERR2221172.contigs.RAST.CDS.1685 or ERR2221172.contigs.RAST.CDS.65 or ERR2221172.contigs.RAST.CDS.110 or ERR2221172.contigs.RAST.CDS.1686 or ERR2221172.contigs.RAST.CDS.577 or ERR2221172.contigs.RAST.CDS.198

3. Galactokinase, EC 2.7.1.6
   ATP + D-Galactose => ADP + D-galactopyranose 1-phosphate + H+  (cytosol)
   Genes: ERR2221172.contigs.RAST.CDS.1152 or ERR2221172.contigs.RAST.CDS.2428

4. Galactose-1-Phosphate Uridylyltransferase, EC 2.7.7.10, 2.7.7.64
   D-galactopyranose 1-phosphate + H+ + UTP <=> Diphosphate + UDP-D-galactose(2-)  (cytosol)
   Genes: ERR2221172.contigs.RAST.CDS.2021 or ERR2221172.contigs.RAST.CDS.2426

5. UDPglucose 4-Epimerase, EC 5.1.3.2
   UDPglucose <=> UDP-D-galactose(2-)  (cytosol)
   Genes: ERR2221172.contigs.RAST.CDS.2427 or ERR2221172.contigs.RAST.CDS.1333 or ERR2221172.contigs.RAST.CDS.1603

Genes: ERR2221172.contigs.RAST.CDS.1152, ERR2221172.contigs.RAST.CDS.2428, ERR2221172.contigs.RAST.CDS.2021, ERR2221172.contigs.RAST.CDS.2426, ERR2221172.contigs.RAST.CDS.662, ERR2221172.contigs.RAST.CDS.1512, ERR2221172.contigs.RAST.CDS.2429, ERR2221172.contigs.RAST.CDS.1685, ERR2221172.contigs.RAST.CDS.65, ERR2221172.contigs.RAST.CDS.110, ERR2221172.contigs.RAST.CDS.1686, ERR2221172.contigs.RAST.CDS.577, ERR2221172.contigs.RAST.CDS.198, ERR2221172.contigs.RAST.CDS.2427, ERR2221172.contigs.RAST.CDS.1333, ERR2221172.contigs.RAST.CDS.1603

Subsystem: Galactose metabolism